TCA cycle VI (Helicobacter) in an organism or community that the file does not name
Subsystem of C_symbiosum (DriesClose/Validation-PaRMMoSaHN), a genome-scale metabolic model of an organism or community that the file does not name. It holds 7 reactions and 2 genes.

- Citrate ⇌ Isocitrate in the cytosol. citrate hydroxymutase (EC 4.2.1.3, 4.2.1.4), encoded by NOEMGP_00490 or NOEMGP_01900.
- Isocitrate ⇌ H2O + cis-Aconitate in the cytosol. isocitrate hydro-lyase (cis-aconitate-forming) (EC 4.2.1.3, 4.2.1.4), encoded by NOEMGP_00490 or NOEMGP_01900.
- Citrate ⇌ H2O + cis-Aconitate in the cytosol. citrate hydro-lyase (cis-aconitate-forming) (EC 4.2.1.3, 4.2.1.4), encoded by NOEMGP_00490 or NOEMGP_01900.
- D-threo-Isocitric acid ⇌ H2O + cis-Aconitate in the cytosol. isocitrate hydro-lyase (cis-aconitate-forming) (EC 4.2.1.3, 4.2.1.4), encoded by NOEMGP_00490 or NOEMGP_01900.
- D-erythro-Isocitric acid ⇌ H2O + cis-Aconitate in the cytosol. isocitrate hydro-lyase (cis-aconitate-forming) (EC 4.2.1.3, 4.2.1.4), encoded by NOEMGP_00490 or NOEMGP_01900.
- Citrate ⇌ D-threo-Isocitric acid in the cytosol. citrate hydroxymutase (EC 4.2.1.3, 4.2.1.4), encoded by NOEMGP_00490 or NOEMGP_01900.
- Citrate ⇌ D-erythro-Isocitric acid in the cytosol. citrate hydroxymutase (EC 4.2.1.3, 4.2.1.4), encoded by NOEMGP_00490 or NOEMGP_01900.